Reactions with no subsystem in Komagataella phaffii GS115 (part 5 of 115)
Subsystem of modelPP_Insulin (edkerk/pcSecYeastSpecies), a genome-scale metabolic model of Komagataella phaffii GS115. It holds 18082 reactions and 849 genes.

872. Ceramide-2' synthase (24C)
   H+ + Oxygen + NADPH + Ceramide-1 (Sphinganine:n-C24:0) → H2O + NADP + Ceramide-2' (Sphinganine:n-C24:0OH)  (cytoplasm)
   Genes: PAS_chr3_0535

873. Inositol phosphorylceramide synthase (ceramide-1, 24C), yeast-specific
   Ceramide-1 (Sphinganine:n-C24:0) + phosphatidyl-1D-myo-inositol, yeast-specific → 1,2-Diacylglycerol, yeast-specific + Inositol phosphorylceramide, ceramide-1 (24C), yeast-specific  (cytoplasm)
   Genes: PAS_chr2-2_0330

874. mannose-inositiol phophorylceramide synthase (ceramide-1, 24C), yeast-specific
   GDP-D-mannose + Inositol phosphorylceramide, ceramide-1 (24C), yeast-specific → H+ + GDP + mannose-inositol phosphorylceramide, ceramide-1 (24C), yeast-specific  (cytoplasm)
   Genes: PAS_chr1-3_0218

875. mannose-(inositol-P)2-ceramide synthase (ceramide-1, 24C), yeast-specific
   phosphatidyl-1D-myo-inositol, yeast-specific + mannose-inositol phosphorylceramide, ceramide-1 (24C), yeast-specific → 1,2-Diacylglycerol, yeast-specific + mannose-(inositol-P)2-ceramide, ceramide-1 (24C), yeast-specific  (cytoplasm)
   Genes: PAS_chr3_0735

876. Mannose-(inositol-P)2-ceramide, ceramide-1 (24C) phospholipase C
   H2O + mannose-(inositol-P)2-ceramide, ceramide-1 (24C), yeast-specific → H+ + Ceramide-1 (Sphinganine:n-C24:0) + Mannose-(inositol-P)2  (cytoplasm)
   Genes: PAS_chr4_0866

877. Mannose-inositol phosphorylceramide, ceramide-1 (24C) phospholipase C
   H2O + mannose-inositol phosphorylceramide, ceramide-1 (24C), yeast-specific → H+ + Ceramide-1 (Sphinganine:n-C24:0) + mannose-1D-myo-Inositol 1-phosphate  (cytoplasm)
   Genes: PAS_chr4_0866

878. inositol phosphorylceramide, ceramide-1 (24C) phospholipase C
   H2O + Inositol phosphorylceramide, ceramide-1 (24C), yeast-specific → H+ + 1D-myo-Inositol 1-phosphate + Ceramide-1 (Sphinganine:n-C24:0)  (cytoplasm)
   Genes: PAS_chr4_0866

879. Docosanoyl-CoA:malonyl-CoA C-acyltransferase
   Malonyl-CoA + Docosanoyl-CoA → CO2 + CoA + 3-oxotetracosanoyl-CoA  (cytoplasm)
   Genes: PAS_chr3_0236

880. Docosanoyl-CoA:malonyl-CoA C-acyltransferase
   Malonyl-CoA + Docosanoyl-CoA → CO2 + CoA + 3-oxotetracosanoyl-CoA  (cytoplasm)
   Genes: PAS_chr3_1250

881. Eicosanoyl-CoA:malonyl-CoA C-acyltransferase
   Malonyl-CoA + Eicosanoyl-CoA → CO2 + CoA + 3-oxodocosanoyl-CoA  (cytoplasm)
   Genes: PAS_chr3_0236

882. Eicosanoyl-CoA:malonyl-CoA C-acyltransferase
   Malonyl-CoA + Eicosanoyl-CoA → CO2 + CoA + 3-oxodocosanoyl-CoA  (cytoplasm)
   Genes: PAS_chr3_1250

883. fatty-acid--CoA ligase (octadecanoate)
   ATP + CoA + octadecanoate → Diphosphate + AMP + Stearoyl-CoA  (cytoplasm)
   Genes: PAS_chr1-4_0080

884. Octadecanal:NAD+ oxidoreductase
   2 H+ + NADH + octadecanoate → H2O + NAD+ + Octadecanal  (cytoplasm)
   Genes: PAS_chr1-4_0064

885. Octadecanal:NAD+ oxidoreductase
   H2O + NAD+ + Octadecanal → 2 H+ + NADH + octadecanoate  (cytoplasm)
   Genes: PAS_chr1-4_0064

886. Ceramidase (cer1_18)
   H2O + Ceramide-1 (Sphinganine:n-C18:0) → octadecanoate + Sphinganine  (cytoplasm)
   Genes: PAS_c034_0025

887. Ceramide delta-4 desaturase (C18:0)
   NADP + Ceramide-1 (Sphinganine:n-C18:0) → H+ + NADPH + Ceramide-1 (Sphinganine:n-C18:1)  (cytoplasm)
   Genes: PAS_chr3_0939

888. Ceramidase (cer18d4)
   H2O + Ceramide-1 (Sphinganine:n-C18:1) → octadecanoate + sphingosine  (cytoplasm)
   Genes: PAS_chr2-2_0252

889. Sphingosine kinase
   ATP + sphingosine → H+ + ADP + sphingosine 1-phosphate  (cytoplasm)
   Genes: PAS_chr3_0399

890. Sphingosine phosphate lyase
   sphingosine 1-phosphate → Ethanolamine phosphate + Hexadecenal  (cytoplasm)
   Genes: PAS_chr4_0598

891. Ceramidase (cer18d4)
   H2O + Ceramide-1 (Sphinganine:n-C18:1) → octadecanoate + sphingosine  (cytoplasm)
   Genes: PAS_c034_0025

892. Ceramide delta-8 desaturase (C18:1)
   NADP + Ceramide-1 (Sphinganine:n-C18:1) → H+ + NADPH + Ceramide-1 (Sphinganine:n-C18:2)  (cytoplasm)
   Genes: PAS_chr1-1_0013

893. Ceramide-2' synthase (18C)
   H+ + Oxygen + NADPH + Ceramide-1 (Sphinganine:n-C18:0) → H2O + NADP + Ceramide-2' (Sphinganine:n-C18:0OH)  (cytoplasm)
   Genes: PAS_chr3_0535

894. Glucoceramide synthase (C18OH:0)
   UDP-glucose + Ceramide-2' (Sphinganine:n-C18:0OH) → H+ + UDP + Glucosylceramide (18:0;2/18:0;1)  (cytoplasm)
   Genes: PAS_chr3_0357

895. Average glucoceramide
   0.05929 Glucosylceramide (18:2;2/16:0;1) + 0.05758 Glucosylceramide (19:2;2/16:0;1) + 0.02209 Glucosylceramide (18:0;2/18:0;1) + 0.03422 Glucosylceramide (18:1;2/18:0;1) + 0.22541 Glucosylceramide (18:2;2/18:0;1) + 0.60141 Glucosylceramide (19:2;2/18:0;1) → Average glucosylceramide  (cytoplasm)

896. Ceramide delta-4 desaturase (C18OH)
   NADP + Ceramide-2' (Sphinganine:n-C18:0OH) → H+ + NADPH + Ceramide-2' (Sphinganine:n-C18:1OH)  (cytoplasm)
   Genes: PAS_chr3_0939

897. Glucoceramide synthase (C18OH:1)
   UDP-glucose + Ceramide-2' (Sphinganine:n-C18:1OH) → H+ + UDP + Glucosylceramide (18:1;2/18:0;1)  (cytoplasm)
   Genes: PAS_chr3_0357

898. Ceramide delta-8 desaturase (C18OH:1)
   NADP + Ceramide-2' (Sphinganine:n-C18:1OH) → H+ + NADPH + Ceramide-2' (Sphinganine:n-C18:2OH)  (cytoplasm)
   Genes: PAS_chr1-1_0013

899. Glucoceramide synthase (C18OH:2)
   UDP-glucose + Ceramide-2' (Sphinganine:n-C18:2OH) → H+ + UDP + Glucosylceramide (18:2;2/18:0;1)  (cytoplasm)
   Genes: PAS_chr3_0357

900. Inositol phosphorylceramide synthase (ceramide-1, 18C), yeast-specific
   Ceramide-1 (Sphinganine:n-C18:0) + phosphatidyl-1D-myo-inositol, yeast-specific → 1,2-Diacylglycerol, yeast-specific + Inositol phosphorylceramide, ceramide-1 (18C), yeast-specific  (cytoplasm)
   Genes: PAS_chr2-2_0330

901. inositol phosphorylceramide, ceramide-1 (18C) phospholipase C
   H2O + Inositol phosphorylceramide, ceramide-1 (18C), yeast-specific → H+ + 1D-myo-Inositol 1-phosphate + Ceramide-1 (Sphinganine:n-C18:0)  (cytoplasm)
   Genes: PAS_chr4_0866

902. palmitoyl-CoA:malonyl-CoA C-acyltransferase
   Malonyl-CoA + Palmitoyl-CoA → CO2 + CoA + 3-Oxooctadecanoyl-CoA  (cytoplasm)
   Genes: PAS_chr3_0602

903. 3-octadecanoyl-CoA reductase
   H+ + NADPH + 3-Oxooctadecanoyl-CoA → NADP + 3-Hydroxyoctadecanoyl-CoA  (cytoplasm)
   Genes: PAS_chr4_0368

904. 3-Hydroxyoctadecanoyl-CoA dehydrogenase
   3-Hydroxyoctadecanoyl-CoA → H2O + trans-Octadec-2-enoyl-CoA  (cytoplasm)
   Genes: PAS_chr3_0222

905. (2E)-octadecanoyl-CoA reductase
   H+ + NADPH + trans-Octadec-2-enoyl-CoA → NADP + Stearoyl-CoA  (cytoplasm)
   Genes: PAS_chr4_0780

906. Ceramide delta-4 desaturase (C16:0)
   NADP + Ceramide-1 (Sphinganine:n-C16:0) → H+ + NADPH + Ceramide-1 (Sphinganine:n-C16:1)  (cytoplasm)
   Genes: PAS_chr3_0939

907. Ceramidase (cer16d4)
   H2O + Ceramide-1 (Sphinganine:n-C16:1) → Hexadecanoate + sphingosine  (cytoplasm)
   Genes: PAS_chr2-2_0252

908. Ceramidase (cer16d4)
   H2O + Ceramide-1 (Sphinganine:n-C16:1) → Hexadecanoate + sphingosine  (cytoplasm)
   Genes: PAS_c034_0025

909. Ceramide delta-8 desaturase (C16:1)
   NADP + Ceramide-1 (Sphinganine:n-C16:1) → H+ + NADPH + Ceramide-1 (Sphinganine:n-C16:2)  (cytoplasm)
   Genes: PAS_chr1-1_0013

910. Ceramide-2' synthase (16C)
   H+ + Oxygen + NADPH + Ceramide-1 (Sphinganine:n-C16:0) → H2O + NADP + Ceramide-2' (Sphinganine:n-C16:0OH)  (cytoplasm)
   Genes: PAS_chr3_0535

911. Ceramide delta-4 desaturase (C16OH)
   NADP + Ceramide-2' (Sphinganine:n-C16:0OH) → H+ + NADPH + Ceramide-2' (Sphinganine:n-C16:1OH)  (cytoplasm)
   Genes: PAS_chr3_0939

912. Glucoceramide synthase (C16OH:1)
   UDP-glucose + Ceramide-2' (Sphinganine:n-C16:1OH) → H+ + UDP + Glucosylceramide (18:1;2/16:0;1)  (cytoplasm)
   Genes: PAS_chr3_0357

913. Ceramide delta-8 desaturase (C16OH:1)
   NADP + Ceramide-2' (Sphinganine:n-C16:1OH) → H+ + NADPH + Ceramide-2' (Sphinganine:n-C16:2OH)  (cytoplasm)
   Genes: PAS_chr1-1_0013

914. Glucoceramide synthase (C16OH:2)
   UDP-glucose + Ceramide-2' (Sphinganine:n-C16:2OH) → H+ + UDP + Glucosylceramide (18:2;2/16:0;1)  (cytoplasm)
   Genes: PAS_chr3_0357

915. phosphatidylinositol N-acetylglucosaminyltransferase
   UDP-N-acetyl-D-glucosamine + phosphatidyl-1D-myo-inositol, yeast-specific → H+ + UDP + N-Acetyl-D-glucosaminylphosphatidylinositol  (cytoplasm)
   Genes: PAS_chr2-1_0303

916. N-acetylglucosaminylphosphatidylinositol deacetylase
   H2O + N-Acetyl-D-glucosaminylphosphatidylinositol → Acetate + D-glucosaminylphosphatidylinositol  (cytoplasm)
   Genes: PAS_chr1-1_0044

917. phosphatidylinositol N-acetylglucosaminyltransferase
   H+ + UDP + N-Acetyl-D-glucosaminylphosphatidylinositol → UDP-N-acetyl-D-glucosamine + phosphatidyl-1D-myo-inositol, yeast-specific  (cytoplasm)
   Genes: PAS_chr2-1_0303

918. phosphatidylinositol N-acetylglucosaminyltransferase
   UDP-N-acetyl-D-glucosamine + phosphatidyl-1D-myo-inositol, yeast-specific → H+ + UDP + N-Acetyl-D-glucosaminylphosphatidylinositol  (cytoplasm)
   Genes: PAS_chr1-4_0470

919. phosphatidylinositol N-acetylglucosaminyltransferase
   H+ + UDP + N-Acetyl-D-glucosaminylphosphatidylinositol → UDP-N-acetyl-D-glucosamine + phosphatidyl-1D-myo-inositol, yeast-specific  (cytoplasm)
   Genes: PAS_chr1-4_0470

920. phosphatidylinositol phospholipase C
   H2O + phosphatidyl-1D-myo-inositol, yeast-specific → H+ + 1D-myo-Inositol 1-phosphate + 1,2-Diacylglycerol, yeast-specific  (cytoplasm)
   Genes: PAS_chr4_0907

921. 1-phosphatidylinositol 3-kinase, yeast-specific
   ATP + phosphatidyl-1D-myo-inositol, yeast-specific → H+ + ADP + 1-Phosphatidyl-1D-myo-inositol 3-phosphate  (cytoplasm)
   Genes: PAS_chr2-1_0557

922. phosphatidylinositol-3-phosphate 4-kinase, yeast-specific
   ATP + 1-Phosphatidyl-1D-myo-inositol 3-phosphate → H+ + ADP + phosphatidyl-1D-myo-inositol 3,4-bisphosphate, yeast-specific  (cytoplasm)

923. 1-phosphatidylinositol-3,5-bisphosphate 5-phosphatase, yeast-specific
   H2O + phosphatidyl-1D-myo-inositol 3,4-bisphosphate, yeast-specific → Phosphate + 1-Phosphatidyl-1D-myo-inositol 3-phosphate  (cytoplasm)
   Genes: PAS_chr1-4_0617

924. phosphatidylinositol-3-phosphate 5-kinase, yeast-specfic
   ATP + 1-Phosphatidyl-1D-myo-inositol 3-phosphate → H+ + ADP + 1-Phosphatidyl-1D-myo-inositol 3,5-bisphosphate  (cytoplasm)
   Genes: PAS_chr2-2_0402

925. 1-phosphatidylinositol-3,5-bisphosphate 5-phosphatase, yeast-specific
   H2O + 1-Phosphatidyl-1D-myo-inositol 3,5-bisphosphate → Phosphate + 1-Phosphatidyl-1D-myo-inositol 3-phosphate  (cytoplasm)
   Genes: PAS_chr1-4_0617

926. inositol-1,3-bisphosphate 3-phosphatase
   H2O + 1-Phosphatidyl-1D-myo-inositol 3-phosphate → Phosphate + phosphatidyl-1D-myo-inositol, yeast-specific  (cytoplasm)
   Genes: PAS_chr3_0354

927. 1-phosphatidylinositol 3-kinase, yeast-specific
   ATP + phosphatidyl-1D-myo-inositol, yeast-specific → H+ + ADP + 1-Phosphatidyl-1D-myo-inositol 3-phosphate  (cytoplasm)
   Genes: PAS_chr4_0478

928. phosphatidylinositol 4-kinase, yeast-specific
   ATP + phosphatidyl-1D-myo-inositol, yeast-specific → H+ + ADP + 1-Phosphatidyl-1D-myo-inositol 4-phosphate  (cytoplasm)
   Genes: PAS_chr1-4_0380

929. phosphatidylinositol-4-phosphate 4-phosphatase
   H2O + 1-Phosphatidyl-1D-myo-inositol 4-phosphate → Phosphate + phosphatidyl-1D-myo-inositol, yeast-specific  (cytoplasm)
   Genes: PAS_chr1-4_0617

930. phosphatidylinositol 4-kinase, yeast-specific
   ATP + phosphatidyl-1D-myo-inositol, yeast-specific → H+ + ADP + 1-Phosphatidyl-1D-myo-inositol 4-phosphate  (cytoplasm)
   Genes: PAS_chr1-3_0100

931. phosphatidylinositol-4-phosphate 5-kinase, yeast-specfic
   ATP + 1-Phosphatidyl-1D-myo-inositol 4-phosphate → H+ + ADP + 1-Phosphatidyl-D-myo-inositol 4,5-bisphosphate, yeast-specific  (cytoplasm)
   Genes: PAS_chr1-1_0457

932. 1-phosphatidylinositol-4,5-bisphosphate phosphodiesterase, yeast-specific
   H2O + 1-Phosphatidyl-D-myo-inositol 4,5-bisphosphate, yeast-specific → H+ + 1,2-Diacylglycerol, yeast-specific + 1D-myo-Inositol 1,4,5-trisphosphate  (cytoplasm)
   Genes: PAS_chr4_0700

933. ATP:1D-myo-inositol-1,4,5-trisphosphate 6-phosphotransferase
   ATP + 1D-myo-Inositol 1,4,5-trisphosphate → H+ + ADP + 1D-myo-Inositol 1,4,5,6-tetrakisphosphate  (cytoplasm)
   Genes: PAS_chr1-4_0293

934. 1D-myo-Inositol 1,4,5,6-tetrakisphosphate
   H2O + 1D-myo-Inositol 1,4,5,6-tetrakisphosphate → Phosphate + 1D-myo-Inositol 1,4,5-trisphosphate  (cytoplasm)
   Genes: PAS_chr1-4_0617

935. inositol-1,4,5-trisphosphate 5-phosphatase
   H2O + 1D-myo-Inositol 1,4,5-trisphosphate → Phosphate + 1D-myo-Inositol 1,4-bisphosphate  (cytoplasm)
   Genes: PAS_chr2-1_0178

936. inositol-1,4,5-trisphosphate 5-phosphatase
   H2O + 1D-myo-Inositol 1,4,5-trisphosphate → Phosphate + 1D-myo-Inositol 1,4-bisphosphate  (cytoplasm)
   Genes: PAS_chr2-1_0178

937. inositol-1,4,5-trisphosphate 5-phosphatase
   H2O + 1D-myo-Inositol 1,4,5-trisphosphate → Phosphate + 1D-myo-Inositol 1,4-bisphosphate  (cytoplasm)
   Genes: PAS_chr2-1_0424

938. inositol-1,4,5-trisphosphate 5-phosphatase
   H2O + 1D-myo-Inositol 1,4,5-trisphosphate → Phosphate + 1D-myo-Inositol 1,4-bisphosphate  (cytoplasm)
   Genes: PAS_chr3_0281

939. 1-phosphatidylinositol-4,5-bisphosphate 5-phosphatase, yeast-specific
   H2O + 1-Phosphatidyl-D-myo-inositol 4,5-bisphosphate, yeast-specific → Phosphate + 1-Phosphatidyl-1D-myo-inositol 4-phosphate  (cytoplasm)
   Genes: PAS_chr1-3_0235

940. 1-phosphatidylinositol-4,5-bisphosphate 5-phosphatase, yeast-specific
   H2O + 1-Phosphatidyl-D-myo-inositol 4,5-bisphosphate, yeast-specific → Phosphate + 1-Phosphatidyl-1D-myo-inositol 4-phosphate  (cytoplasm)
   Genes: PAS_chr2-1_0424

941. 1-phosphatidylinositol-4,5-bisphosphate 5-phosphatase, yeast-specific
   H2O + 1-Phosphatidyl-D-myo-inositol 4,5-bisphosphate, yeast-specific → Phosphate + 1-Phosphatidyl-1D-myo-inositol 4-phosphate  (cytoplasm)
   Genes: PAS_chr2-1_0178

942. 1-phosphatidylinositol-3,5-bisphosphate 5-phosphatase, yeast-specific
   H2O + 1-Phosphatidyl-1D-myo-inositol 3,5-bisphosphate → Phosphate + 1-Phosphatidyl-1D-myo-inositol 3-phosphate  (cytoplasm)
   Genes: PAS_chr2-1_0178

943. 1-phosphatidylinositol-3,5-bisphosphate 5-phosphatase, yeast-specific
   H2O + phosphatidyl-1D-myo-inositol 3,4-bisphosphate, yeast-specific → Phosphate + 1-Phosphatidyl-1D-myo-inositol 3-phosphate  (cytoplasm)
   Genes: PAS_chr2-1_0178

944. ALG7
   UDP-N-acetyl-D-glucosamine + Dolichyl phosphate → UMP + N-Acetyl-D-glucosaminyldiphosphodolichol  (cytoplasm)
   Genes: PAS_chr2-1_0727

945. ALG13-ALG14
   UDP-N-acetyl-D-glucosamine + N-Acetyl-D-glucosaminyldiphosphodolichol → H+ + UDP + N,N'-Chitobiosyldiphosphodolichol  (cytoplasm)
   Genes: PAS_chr3_0944

946. ALG1
   GDP-D-mannose + N,N'-Chitobiosyldiphosphodolichol → H+ + GDP + beta-D-Mannosyldiacetylchitobiosyldiphosphodolichol  (cytoplasm)
   Genes: PAS_chr2-1_0759

947. ALG2
   GDP-D-mannose + beta-D-Mannosyldiacetylchitobiosyldiphosphodolichol → H+ + GDP + alpha-D-mannosyl-beta-D-mannosyl-diacetylchitobiosyldiphosphodolichol  (cytoplasm)
   Genes: PAS_c121_0002

948. ALG2
   GDP-D-mannose + alpha-D-mannosyl-beta-D-mannosyl-diacetylchitobiosyldiphosphodolichol → H+ + GDP + (alpha-D-mannosyl)2-beta-D-mannosyl-diacetylchitobiosyldiphosphodolichol  (cytoplasm)
   Genes: PAS_c121_0002

949. ALG11
   GDP-D-mannose + (alpha-D-mannosyl)2-beta-D-mannosyl-diacetylchitobiosyldiphosphodolichol → H+ + GDP + (alpha-D-mannosyl)3-beta-D-mannosyl-diacetylchitodiphosphodolichol  (cytoplasm)
   Genes: PAS_chr1-4_0417

950. ALG11
   GDP-D-mannose + (alpha-D-mannosyl)3-beta-D-mannosyl-diacetylchitodiphosphodolichol → H+ + GDP + (alpha-D-Mannosyl)4-beta-D-mannosyl-diacetylchitobiosyldiphosphodolichol  (cytoplasm)
   Genes: PAS_chr1-4_0417

951. ALG13-ALG14
   UDP-N-acetyl-D-glucosamine + N-Acetyl-D-glucosaminyldiphosphodolichol → H+ + UDP + N,N'-Chitobiosyldiphosphodolichol  (cytoplasm)
   Genes: PAS_chr1-4_0448

952. chitin synthase
   UDP-N-acetyl-D-glucosamine → H+ + UDP + Chitin (monomer)  (cytoplasm)
   Genes: PAS_chr1-1_0393

953. Carbohydrate composition (mmol/g)
   0.022 Trehalose + 0.205 Chitin (monomer) + 1.769 Glycogen + 3.065 1,3-beta-D-Glucan + 1.03 Mannan → Carbohydrates  (cytoplasm)

954. chitin deacetylase
   H2O + Chitin (monomer) → Acetate + Chitosan  (cytoplasm)
   Genes: PAS_chr1-1_0103

955. chitinase
   H2O + Chitin (monomer) → N-Acetyl-D-glucosamine  (cytoplasm)
   Genes: PAS_chr3_0107

956. chitin synthase
   UDP-N-acetyl-D-glucosamine → H+ + UDP + Chitin (monomer)  (cytoplasm)
   Genes: PAS_chr2-2_0094

957. chitin synthase
   UDP-N-acetyl-D-glucosamine → H+ + UDP + Chitin (monomer)  (cytoplasm)
   Genes: PAS_chr2-1_0065

958. UDP-N-acetylglucosamine diphosphorylase
   Diphosphate + UDP-N-acetyl-D-glucosamine → H+ + UTP + N-Acetyl-D-glucosamine 1-phosphate  (cytoplasm)
   Genes: PAS_chr3_0676

959. phosphoacetylglucosamine mutase
   N-Acetyl-D-glucosamine 1-phosphate → N-Acetyl-D-glucosamine 6-phosphate  (cytoplasm)
   Genes: PAS_chr1-1_0067

960. phosphoacetylglucosamine mutase
   N-Acetyl-D-glucosamine 6-phosphate → N-Acetyl-D-glucosamine 1-phosphate  (cytoplasm)
   Genes: PAS_chr1-1_0067

961. UDP-N-acetylglucosamine diphosphorylase
   H+ + UTP + N-Acetyl-D-glucosamine 1-phosphate → Diphosphate + UDP-N-acetyl-D-glucosamine  (cytoplasm)
   Genes: PAS_chr3_0676

962. nucleoside-triphosphatase (UTP)
   H2O + UTP → H+ + Phosphate + UDP  (cytoplasm)
   Genes: PAS_chr1-1_0063

963. mevalonate kinase (utp)
   UTP + (R)-Mevalonate → H+ + UDP + (R)-5-Phosphomevalonate  (cytoplasm)
   Genes: PAS_chr1-3_0187

964. UTP:1-Phospho-alpha-D-galacturonate uridylyltransferase
   H+ + UTP + 1-Phospho-alpha-D-galacturonate → Diphosphate + UDP-D-galacturonate  (cytoplasm)
   Genes: PAS_chr2-1_0512

965. UTP:1-Phospho-alpha-D-galacturonate uridylyltransferase
   Diphosphate + UDP-D-galacturonate → H+ + UTP + 1-Phospho-alpha-D-galacturonate  (cytoplasm)
   Genes: PAS_chr2-1_0512

966. CTP synthase (NH3)
   Ammonium + ATP + UTP → 2 H+ + Phosphate + ADP + CTP  (cytoplasm)
   Genes: PAS_chr4_0994

967. UTP-glucose-1-phosphate uridylyltransferase
   H+ + UTP + alpha-D-Glucose 1-phosphate → Diphosphate + UDP-glucose  (cytoplasm)
   Genes: PAS_chr1-3_0122

968. Glucoceramide synthase (C16OH:2:9m)
   UDP-glucose + Ceramide-2' (Sphinganine:n-C16OH:2:9-CH3) → H+ + UDP + Glucosylceramide (19:2;2/16:0;1)  (cytoplasm)
   Genes: PAS_chr3_0357

969. Glucoceramide synthase (C18OH:2:9m)
   UDP-glucose + Ceramide-2' (Sphinganine:n-C18OH:2:9-CH3) → H+ + UDP + Glucosylceramide (19:2;2/18:0;1)  (cytoplasm)
   Genes: PAS_chr3_0357

970. UDPglucose 4-epimerase
   UDP-glucose → UDPgalactose  (cytoplasm)
   Genes: AT250_GQ_6805214

971. UDPglucose 4-epimerase
   UDPgalactose → UDP-glucose  (cytoplasm)
   Genes: AT250_GQ_6805214

972. 1,6-beta-glucan synthase
   UDP-glucose → H+ + UDP + 1,6-beta-D-Glucan  (cytoplasm)
   Genes: PAS_chr4_0508

973. 1,6-beta-glucan synthase
   UDP-glucose → H+ + UDP + 1,6-beta-D-Glucan  (cytoplasm)
   Genes: PAS_chr3_0929

974. 1,3-beta-glucan synthase
   UDP-glucose → H+ + UDP + 1,3-beta-D-Glucan  (cytoplasm)
   Genes: PAS_chr3_0306

975. Endo-1,3-beta-glucan glucohydrase
   H2O + 1,3-beta-D-Glucan → D-Glucose  (cytoplasm)
   Genes: PAS_chr1-4_0082

976. D-Glucose 1-epimerase
   D-Glucose ⇌ beta-D-Glucose  (cytoplasm)

977. beta-D-Glucose:NADP+ 1-oxoreductase
   beta-D-Glucose + NADP → H+ + NADPH + D-Glucono-1,5-lactone  (cytoplasm)

978. D-sorbitol reductase
   H+ + D-Glucose + NADPH → NADP + D-Sorbitol  (cytoplasm)
   Genes: PAS_chr3_0744

979. D-sorbitol dehydrogenase (D-fructose producing)
   NAD+ + D-Sorbitol → H+ + NADH + D-Fructose  (cytoplasm)
   Genes: PAS_chr1-1_0490

980. hexokinase (D-fructose:ATP)
   ATP + D-Fructose → H+ + ADP + D-Fructose 6-phosphate  (cytoplasm)
   Genes: PAS_chr3_1192

981. Glucose-6-phosphate isomerase
   D-Fructose 6-phosphate → beta-D-glucose 6-phosphate  (cytoplasm)
   Genes: PAS_chr3_0456

982. Glucose-6-phosphate isomerase
   beta-D-glucose 6-phosphate → alpha-D-Glucose 6-phosphate  (cytoplasm)
   Genes: PAS_chr3_0456

983. Glucose-6-phosphate isomerase
   alpha-D-Glucose 6-phosphate → beta-D-glucose 6-phosphate  (cytoplasm)
   Genes: PAS_chr3_0456

984. Glucose-6-phosphate isomerase
   beta-D-glucose 6-phosphate → alpha-D-Glucose 6-phosphate  (cytoplasm)
   Genes: PAS_chr1-4_0042

985. Glucose-6-phosphate isomerase
   alpha-D-Glucose 6-phosphate → beta-D-glucose 6-phosphate  (cytoplasm)
   Genes: PAS_chr1-4_0042

986. Glucose-6-phosphate isomerase
   beta-D-glucose 6-phosphate → D-Fructose 6-phosphate  (cytoplasm)
   Genes: PAS_chr3_0456

987. sorbitol-6-phosphate dehydrogenase
   H+ + NADH + D-Fructose 6-phosphate → NAD+ + D-Sorbitol 6-phosphate  (cytoplasm)
   Genes: PAS_chr1-1_0490

988. sorbitol-6-phosphate dehydrogenase
   NAD+ + D-Sorbitol 6-phosphate → H+ + NADH + D-Fructose 6-phosphate  (cytoplasm)
   Genes: PAS_chr1-1_0490

989. glutamine-fructose-6-phosphate transaminase
   L-Glutamine + D-Fructose 6-phosphate → L-Glutamate + D-Glucosamine 6-phosphate  (cytoplasm)
   Genes: PAS_chr2-1_0626

990. glucosamine-6-phosphate deaminase
   H2O + D-Glucosamine 6-phosphate → Ammonium + D-Fructose 6-phosphate  (cytoplasm)
   Genes: PAS_chr2-1_0626

991. mannose-6-phosphate isomerase
   D-Fructose 6-phosphate → D-Mannose 6-phosphate  (cytoplasm)
   Genes: PAS_chr3_1115

992. mannose 6-phosphate reductase
   H+ + NADPH + D-Mannose 6-phosphate → NADP + D-Mannitol 1-phosphate  (cytoplasm)

993. mannose-1-phosphate phosphatase
   H2O + D-Mannitol 1-phosphate → Phosphate + D-Mannitol  (cytoplasm)

994. mannitol dehydrogenase
   NAD+ + D-Mannitol → H+ + NADH + D-Mannose  (cytoplasm)

995. hexokinase (D-mannose:ATP)
   ATP + D-Mannose → H+ + ADP + D-Mannose 6-phosphate  (cytoplasm)
   Genes: PAS_chr3_1192

996. mannose-6-phosphate isomerase
   D-Mannose 6-phosphate → D-Fructose 6-phosphate  (cytoplasm)
   Genes: PAS_chr3_1115

997. phosphofructokinase
   ATP + D-Fructose 6-phosphate → H+ + ADP + D-Fructose 1,6-bisphosphate  (cytoplasm)
   Genes: PAS_chr1-4_0047 and PAS_chr2-1_0402

998. fructose-bisphosphatase
   H2O + D-Fructose 1,6-bisphosphate → Phosphate + D-Fructose 6-phosphate  (cytoplasm)
   Genes: PAS_chr3_0868

999. 6-phosphofructo-2-kinase
   ATP + D-Fructose 6-phosphate → H+ + ADP + beta-D-Fructose 2,6-bisphosphate  (cytoplasm)
   Genes: PAS_chr2-1_0870

1000. Fructose-2,6-bisphosphate 2-phosphatase
   H2O + beta-D-Fructose 2,6-bisphosphate → Phosphate + D-Fructose 6-phosphate  (cytoplasm)
   Genes: PAS_chr2-1_0110

1001. 6-phosphofructo-2-kinase
   ATP + D-Fructose 6-phosphate → H+ + ADP + beta-D-Fructose 2,6-bisphosphate  (cytoplasm)
   Genes: PAS_chr2-2_0060

1002. Fructose-2,6-bisphosphate 2-phosphatase
   H2O + beta-D-Fructose 2,6-bisphosphate → Phosphate + D-Fructose 6-phosphate  (cytoplasm)
   Genes: PAS_chr2-1_0870

1003. 6-phosphofructo-2-kinase
   ATP + D-Fructose 6-phosphate → H+ + ADP + beta-D-Fructose 2,6-bisphosphate  (cytoplasm)
   Genes: PAS_chr4_0266

1004. 6-phosphofructo-2-kinase
   ATP + D-Fructose 6-phosphate → H+ + ADP + beta-D-Fructose 2,6-bisphosphate  (cytoplasm)
   Genes: PAS_FragB_0064

1005. glucose-6-phosphate isomerase
   D-Fructose 6-phosphate → alpha-D-Glucose 6-phosphate  (cytoplasm)
   Genes: PAS_chr3_0456

1006. 1D-myo-inositol-3-phosphate lyase (isomerizing)
   alpha-D-Glucose 6-phosphate → 1D-myo-Inositol 3-phosphate  (cytoplasm)
   Genes: PAS_chr2-2_0113

1007. myo-inositol 3-phosphatase
   H2O + 1D-myo-Inositol 3-phosphate → Phosphate + myo-Inositol  (cytoplasm)
   Genes: PAS_chr4_0730

1008. glucose 6-phosphate dehydrogenase
   NADP + alpha-D-Glucose 6-phosphate → H+ + NADPH + 6-phospho-D-glucono-1,5-lactone  (cytoplasm)
   Genes: PAS_chr2-1_0308

1009. 6-phosphogluconolactonase
   H2O + 6-phospho-D-glucono-1,5-lactone → H+ + 6-Phospho-D-gluconate  (cytoplasm)
   Genes: PAS_chr1-1_0277

1010. phosphogluconate dehydrogenase
   NADP + 6-Phospho-D-gluconate → CO2 + NADPH + D-Ribulose 5-phosphate  (cytoplasm)
   Genes: PAS_chr3_0277

1011. 3,4-Dihydroxy-2-butanone-4-phosphate synthase
   D-Ribulose 5-phosphate → H+ + Formate + 3,4-dihydroxy-2-butanone 4-phosphate  (cytoplasm)
   Genes: PAS_chr3_0167

1012. riboflavin synthase
   4-(1-D-Ribitylamino)-5-aminouracil + 3,4-dihydroxy-2-butanone 4-phosphate → 2 H2O + Phosphate + 6,7-Dimethyl-8-(1-D-ribityl)lumazine  (cytoplasm)
   Genes: PAS_chr4_0081

1013. riboflavin synthase
   2 6,7-Dimethyl-8-(1-D-ribityl)lumazine → 4-(1-D-Ribitylamino)-5-aminouracil + Riboflavin  (cytoplasm)
   Genes: PAS_chr4_0081

1014. riboflavin synthase
   4-(1-D-Ribitylamino)-5-aminouracil + 3,4-dihydroxy-2-butanone 4-phosphate → 2 H2O + Phosphate + 6,7-Dimethyl-8-(1-D-ribityl)lumazine  (cytoplasm)
   Genes: PAS_chr3_1037

1015. riboflavin kinase
   Riboflavin + ATP → H+ + ADP + FMN  (cytoplasm)
   Genes: PAS_chr4_0996

1016. NAD(P)H-flavin oxidoreductase
   H+ + NADPH + FMN → NADP + Reduced FMN  (cytoplasm)
   Genes: PAS_chr3_0377

1017. NAD(P)H-flavin oxidoreductase
   H+ + NADPH + FMN → NADP + Reduced FMN  (cytoplasm)
   Genes: PAS_chr1-4_0139

1018. FMN adenylyltransferase
   H+ + ATP + FMN → Diphosphate + FAD  (cytoplasm)
   Genes: PAS_chr1-3_0240

1019. ribulose 5-phosphate 3-epimerase
   D-Ribulose 5-phosphate → D-Xylulose 5-phosphate  (cytoplasm)
   Genes: AT250_GQ_6803479

1020. ribulose 5-phosphate 3-epimerase
   D-Xylulose 5-phosphate → D-Ribulose 5-phosphate  (cytoplasm)
   Genes: AT250_GQ_6803479

1021. ribulose 5-phosphate 3-epimerase
   D-Ribulose 5-phosphate → D-Xylulose 5-phosphate  (cytoplasm)
   Genes: AT250_GQ_6804502

1022. ribulose 5-phosphate 3-epimerase
   D-Xylulose 5-phosphate → D-Ribulose 5-phosphate  (cytoplasm)
   Genes: AT250_GQ_6804502

1023. ribose-5-phosphate isomerase
   D-Ribulose 5-phosphate → alpha-D-Ribose 5-phosphate  (cytoplasm)
   Genes: PAS_chr4_0212

1024. phosphoribosylpyrophosphate synthetase
   ATP + alpha-D-Ribose 5-phosphate → H+ + AMP + 5-Phospho-alpha-D-ribose 1-diphosphate  (cytoplasm)
   Genes: PAS_chr3_0062

1025. nicotinate-nucleotide diphosphorylase (carboxylating)
   2 H+ + 5-Phospho-alpha-D-ribose 1-diphosphate + Quinolinate → Diphosphate + CO2 + Nicotinate D-ribonucleotide  (cytoplasm)
   Genes: PAS_chr3_0915

1026. phosphoribosylpyrophosphate synthetase
   H+ + AMP + 5-Phospho-alpha-D-ribose 1-diphosphate → ATP + alpha-D-Ribose 5-phosphate  (cytoplasm)
   Genes: PAS_chr2-2_0174

1027. phosphoribosylpyrophosphate synthetase
   ATP + alpha-D-Ribose 5-phosphate → H+ + AMP + 5-Phospho-alpha-D-ribose 1-diphosphate  (cytoplasm)
   Genes: PAS_chr1-1_0436

1028. phosphoribosylpyrophosphate synthetase
   H+ + AMP + 5-Phospho-alpha-D-ribose 1-diphosphate → ATP + alpha-D-Ribose 5-phosphate  (cytoplasm)
   Genes: PAS_chr3_0062

1029. phosphoribosylpyrophosphate synthetase
   ATP + alpha-D-Ribose 5-phosphate → H+ + AMP + 5-Phospho-alpha-D-ribose 1-diphosphate  (cytoplasm)
   Genes: PAS_chr1-1_0006

1030. phosphoribosylpyrophosphate synthetase
   H+ + AMP + 5-Phospho-alpha-D-ribose 1-diphosphate → ATP + alpha-D-Ribose 5-phosphate  (cytoplasm)
   Genes: PAS_chr1-1_0436

1031. ribose-5-phosphate isomerase
   alpha-D-Ribose 5-phosphate → D-Ribulose 5-phosphate  (cytoplasm)
   Genes: PAS_chr4_0212

1032. ribose-5-phosphate isomerase
   D-Ribulose 5-phosphate → alpha-D-Ribose 5-phosphate  (cytoplasm)
   Genes: PAS_chr4_0213

1033. ribose-5-phosphate isomerase
   alpha-D-Ribose 5-phosphate → D-Ribulose 5-phosphate  (cytoplasm)
   Genes: PAS_chr4_0213

1034. transketolase
   alpha-D-Ribose 5-phosphate + D-Xylulose 5-phosphate → Glyceraldehyde 3-phosphate + Sedoheptulose 7-phosphate  (cytoplasm)
   Genes: PAS_chr1-4_0150

1035. transketolase
   Glyceraldehyde 3-phosphate + Sedoheptulose 7-phosphate → alpha-D-Ribose 5-phosphate + D-Xylulose 5-phosphate  (cytoplasm)
   Genes: PAS_chr3_0834

1036. transketolase
   alpha-D-Ribose 5-phosphate + D-Xylulose 5-phosphate → Glyceraldehyde 3-phosphate + Sedoheptulose 7-phosphate  (cytoplasm)
   Genes: PAS_chr3_0834

1037. transketolase
   Glyceraldehyde 3-phosphate + Sedoheptulose 7-phosphate → alpha-D-Ribose 5-phosphate + D-Xylulose 5-phosphate  (cytoplasm)
   Genes: PAS_chr3_0832

1038. transketolase
   alpha-D-Ribose 5-phosphate + D-Xylulose 5-phosphate → Glyceraldehyde 3-phosphate + Sedoheptulose 7-phosphate  (cytoplasm)
   Genes: PAS_chr3_0832

1039. transketolase
   D-Fructose 6-phosphate + Glyceraldehyde 3-phosphate → D-Xylulose 5-phosphate + D-Erythrose 4-phosphate  (cytoplasm)
   Genes: PAS_chr1-4_0150

1040. transketolase
   D-Xylulose 5-phosphate + D-Erythrose 4-phosphate → D-Fructose 6-phosphate + Glyceraldehyde 3-phosphate  (cytoplasm)
   Genes: PAS_chr1-4_0150

1041. transketolase
   D-Fructose 6-phosphate + Glyceraldehyde 3-phosphate → D-Xylulose 5-phosphate + D-Erythrose 4-phosphate  (cytoplasm)
   Genes: PAS_chr3_0834

1042. transketolase
   D-Xylulose 5-phosphate + D-Erythrose 4-phosphate → D-Fructose 6-phosphate + Glyceraldehyde 3-phosphate  (cytoplasm)
   Genes: PAS_chr3_0834

1043. transketolase
   D-Fructose 6-phosphate + Glyceraldehyde 3-phosphate → D-Xylulose 5-phosphate + D-Erythrose 4-phosphate  (cytoplasm)
   Genes: PAS_chr3_0832

1044. transketolase
   D-Xylulose 5-phosphate + D-Erythrose 4-phosphate → D-Fructose 6-phosphate + Glyceraldehyde 3-phosphate  (cytoplasm)
   Genes: PAS_chr3_0832

1045. triose-phosphate isomerase
   Glyceraldehyde 3-phosphate → Dihydroxyacetone phosphate  (cytoplasm)
   Genes: PAS_chr3_0951

1046. glycerol 3-phosphate acyltransferase (glycerone phosphate), yeast-specific
   Dihydroxyacetone phosphate + Average acyl-CoA → CoA + 1-Acyl-glycerone 3-phosphate, yeast-specific  (cytoplasm)
   Genes: PAS_chr1-3_0081

1047. acyldihydroxyacetonephosphate reductase, yeast-specific
   H+ + NADPH + 1-Acyl-glycerone 3-phosphate, yeast-specific → NADP + 1-Acyl-sn-glycerol 3-phosphate  (cytoplasm)
   Genes: PAS_chr2-2_0063

1048. glycerol 3-phosphate acyltransferase (glycerone phosphate), yeast-specific
   Dihydroxyacetone phosphate + Average acyl-CoA → CoA + 1-Acyl-glycerone 3-phosphate, yeast-specific  (cytoplasm)
   Genes: PAS_chr3_0073

1049. triose-phosphate isomerase
   Dihydroxyacetone phosphate → Glyceraldehyde 3-phosphate  (cytoplasm)
   Genes: PAS_chr3_0951

1050. phosphofructokinase (s7p)
   ATP + Sedoheptulose 7-phosphate → H+ + ADP + Sedoheptulose 1,7-bisphosphate  (cytoplasm)
   Genes: PAS_chr1-4_0047 and PAS_chr2-1_0402

1051. phosphoribosylpyrophosphate synthetase
   H+ + AMP + 5-Phospho-alpha-D-ribose 1-diphosphate → ATP + alpha-D-Ribose 5-phosphate  (cytoplasm)
   Genes: PAS_chr1-1_0006

1052. uracil phosphoribosyltransferase
   5-Phospho-alpha-D-ribose 1-diphosphate + Uracil → Diphosphate + UMP  (cytoplasm)
   Genes: PAS_chr1-1_0262

1053. 6-phosphogluconolactonase
   H2O + 6-phospho-D-glucono-1,5-lactone → H+ + 6-Phospho-D-gluconate  (cytoplasm)
   Genes: PAS_chr3_1126

1054. glucose-6-phosphate isomerase
   alpha-D-Glucose 6-phosphate → D-Fructose 6-phosphate  (cytoplasm)
   Genes: PAS_chr3_0456

1055. phosphoglucomutase
   alpha-D-Glucose 6-phosphate → alpha-D-Glucose 1-phosphate  (cytoplasm)
   Genes: PAS_chr1-4_0264

1056. phosphoglucomutase
   alpha-D-Glucose 1-phosphate → alpha-D-Glucose 6-phosphate  (cytoplasm)
   Genes: PAS_chr1-4_0264

1057. phosphoglucomutase
   alpha-D-Glucose 6-phosphate → alpha-D-Glucose 1-phosphate  (cytoplasm)
   Genes: PAS_chr2-1_0771

1058. phosphoglucomutase
   alpha-D-Glucose 1-phosphate → alpha-D-Glucose 6-phosphate  (cytoplasm)
   Genes: PAS_chr2-1_0771

1059. alpha,alpha-trehalose-phosphate synthase (UDP-forming)
   UDP-glucose + alpha-D-Glucose 6-phosphate → H+ + UDP + alpha,alpha'-Trehalose 6-phosphate  (cytoplasm)
   Genes: PAS_c131_0017 and PAS_chr1-3_0054 and PAS_chr2-1_0739

1060. trehalose-phosphatase
   H2O + alpha,alpha'-Trehalose 6-phosphate → Phosphate + Trehalose  (cytoplasm)
   Genes: PAS_c131_0017 and PAS_chr1-3_0054 and PAS_chr2-1_0739

1061. alpha,alpha-trehalase
   H2O + Trehalose → 2 D-Glucose  (cytoplasm)
   Genes: PAS_chr4_0816

1062. Glucokinase
   D-Glucose + ATP → H+ + ADP + beta-D-glucose 6-phosphate  (cytoplasm)
   Genes: PAS_chr4_0624

1063. hexokinase (D-glucose:ATP)
   D-Glucose + ATP → H+ + ADP + alpha-D-Glucose 6-phosphate  (cytoplasm)
   Genes: PAS_chr3_1192

1064. hexokinase (D-glucose:ATP)
   D-Glucose + ATP → H+ + ADP + alpha-D-Glucose 6-phosphate  (cytoplasm)
   Genes: PAS_chr4_0624

1065. hexokinase (D-glucose:ATP)
   D-Glucose + ATP → H+ + ADP + alpha-D-Glucose 6-phosphate  (cytoplasm)
   Genes: PAS_chr1-4_0447

1066. hexokinase (D-glucose:ATP)
   D-Glucose + ATP → H+ + ADP + alpha-D-Glucose 6-phosphate  (cytoplasm)
   Genes: PAS_chr1-4_0561

1067. phosphomannomutase
   D-Mannose 6-phosphate → D-Mannose 1-phosphate  (cytoplasm)
   Genes: PAS_chr2-2_0053

1068. mannose-1-phosphate guanylyltransferase (GDP)
   H+ + GDP + D-Mannose 1-phosphate → Phosphate + GDP-D-mannose  (cytoplasm)
   Genes: PAS_chr2-1_0093

1069. mannose-1-phosphate guanylyltransferase (GDP)
   Phosphate + GDP-D-mannose → H+ + GDP + D-Mannose 1-phosphate  (cytoplasm)
   Genes: PAS_chr2-1_0093

1070. mannose-1-phosphate guanylyltransferase (GDP)
   H+ + GDP + D-Mannose 1-phosphate → Phosphate + GDP-D-mannose  (cytoplasm)
   Genes: PAS_chr3_0870

1071. mannose-1-phosphate guanylyltransferase (GDP)
   Phosphate + GDP-D-mannose → H+ + GDP + D-Mannose 1-phosphate  (cytoplasm)
   Genes: PAS_chr3_0870

1072. mannose-1-phosphate guanylyltransferase
   H+ + GTP + D-Mannose 1-phosphate → Diphosphate + GDP-D-mannose  (cytoplasm)
   Genes: PAS_chr2-1_0093

1073. mannose-1-phosphate guanylyltransferase
   H+ + GTP + D-Mannose 1-phosphate → Diphosphate + GDP-D-mannose  (cytoplasm)
   Genes: PAS_chr3_0870

1074. phosphomannomutase
   D-Mannose 1-phosphate → D-Mannose 6-phosphate  (cytoplasm)
   Genes: PAS_chr2-2_0053

1075. hexokinase (D-mannose:ATP)
   ATP + D-Mannose → H+ + ADP + D-Mannose 6-phosphate  (cytoplasm)
   Genes: PAS_chr4_0624

1076. hexokinase (D-mannose:ATP)
   ATP + D-Mannose → H+ + ADP + D-Mannose 6-phosphate  (cytoplasm)
   Genes: PAS_chr1-4_0447

1077. hexokinase (D-mannose:ATP)
   ATP + D-Mannose → H+ + ADP + D-Mannose 6-phosphate  (cytoplasm)
   Genes: PAS_chr1-4_0561

1078. hexokinase (D-fructose:ATP)
   ATP + D-Fructose → H+ + ADP + D-Fructose 6-phosphate  (cytoplasm)
   Genes: PAS_chr4_0624

1079. hexokinase (D-fructose:ATP)
   ATP + D-Fructose → H+ + ADP + D-Fructose 6-phosphate  (cytoplasm)
   Genes: PAS_chr1-4_0447

1080. hexokinase (D-fructose:ATP)
   ATP + D-Fructose → H+ + ADP + D-Fructose 6-phosphate  (cytoplasm)
   Genes: PAS_chr1-4_0561

1081. D-Glucitol:NAD+ 2-oxidoreductase
   ATP + D-Sorbitol → H+ + ADP + D-Sorbitol 6-phosphate  (cytoplasm)
   Genes: PAS_chr3_1192

1082. D-Glucitol:NAD+ 2-oxidoreductase
   ATP + D-Sorbitol → H+ + ADP + D-Sorbitol 6-phosphate  (cytoplasm)
   Genes: PAS_chr4_0624

1083. D-Glucitol:NAD+ 2-oxidoreductase
   ATP + D-Sorbitol → H+ + ADP + D-Sorbitol 6-phosphate  (cytoplasm)
   Genes: PAS_chr1-4_0447

1084. D-Glucitol:NAD+ 2-oxidoreductase
   ATP + D-Sorbitol → H+ + ADP + D-Sorbitol 6-phosphate  (cytoplasm)
   Genes: PAS_chr1-4_0561

1085. Endo-1,3-beta-glucan glucohydrase
   H2O + 1,3-beta-D-Glucan → D-Glucose  (cytoplasm)
   Genes: PAS_chr2-1_0454

1086. Endo-1,3-beta-glucan glucohydrase
   H2O + 1,3-beta-D-Glucan → D-Glucose  (cytoplasm)
   Genes: PAS_chr4_0692

1087. Endo-1,3-beta-glucan glucohydrase
   H2O + 1,3-beta-D-Glucan → D-Glucose  (cytoplasm)
   Genes: PAS_chr1-4_0426

1088. 1,3-beta-glucan synthase
   UDP-glucose → H+ + UDP + 1,3-beta-D-Glucan  (cytoplasm)
   Genes: PAS_chr1-3_0225 and PAS_chr3_0602

1089. 1,3-beta-glucan synthase
   UDP-glucose → H+ + UDP + 1,3-beta-D-Glucan  (cytoplasm)
   Genes: PAS_chr2-1_0263 and PAS_chr3_0602

1090. 1,3-beta-glucan synthase
   UDP-glucose → H+ + UDP + 1,3-beta-D-Glucan  (cytoplasm)
   Genes: PAS_chr2-1_0661 and PAS_chr3_0602

1091. 1,3-beta-glucan synthase
   UDP-glucose → H+ + UDP + 1,3-beta-D-Glucan  (cytoplasm)
   Genes: PAS_chr1-3_0226

1092. 1,3-beta-glucan synthase
   UDP-glucose → H+ + UDP + 1,3-beta-D-Glucan  (cytoplasm)
   Genes: PAS_chr3_0184

1093. UTP-glucose-1-phosphate uridylyltransferase
   Diphosphate + UDP-glucose → H+ + UTP + alpha-D-Glucose 1-phosphate  (cytoplasm)
   Genes: PAS_chr1-3_0122

1094. nucleoside-diphosphate kinase (ATP:UDP)
   ADP + UTP → ATP + UDP  (cytoplasm)
   Genes: PAS_chr2-2_0059

1095. UTP diphosphohydrolase
   2 H2O + UTP → 2 H+ + 2 Phosphate + UMP  (cytoplasm)
   Genes: PAS_chr1-1_0063

1096. UTP diphosphohydrolase
   2 H2O + UTP → 2 H+ + 2 Phosphate + UMP  (cytoplasm)
   Genes: PAS_chr3_1255

1097. glycogen synthase (UDPGlc)
   UDP-glucose → H+ + UDP + Glycogen  (cytoplasm)
   Genes: PAS_chr4_0847

1098. glucan 1,4-alpha-glucosidase
   H2O + Glycogen → D-Glucose  (cytoplasm)
   Genes: PAS_chr4_0579

1099. glucan 1,4-alpha-glucosidase
   H2O + Glycogen → D-Glucose  (cytoplasm)
   Genes: PAS_chr2-2_0437

1100. glycogen phosphorylase
   Phosphate + Glycogen → alpha-D-Glucose 1-phosphate  (cytoplasm)
   Genes: PAS_chr2-1_0173

1101. glycogen synthase (UDPGlc)
   UDP-glucose → H+ + UDP + Glycogen  (cytoplasm)
   Genes: PAS_chr3_0781

1102. UDP-glucose:ergosterol glucosyltransferase
   UDP-glucose + Ergosterol → H+ + UDP + ergosterol 3-beta-D-glucoside  (cytoplasm)
   Genes: PAS_chr4_0167

1103. CDP-Diacylglycerol synthetase, yeast-specific
   Diphosphate + CDP-diacylglycerol → H+ + CTP + Phosphatidate, yeast-specific  (cytoplasm)
   Genes: PAS_chr2-2_0044

1104. phosphatidylserine synthase, yeast-specific
   L-Serine + CDP-diacylglycerol → H+ + CMP + phosphatidylserine, yeast-specific  (cytoplasm)
   Genes: PAS_chr1-1_0420

1105. Phosphatidylethanolamine ethanolaminephosphohydrolase
   H2O + phosphatidylethanolamine, yeast-specific → H+ + Ethanolamine phosphate + 1,2-Diacylglycerol, yeast-specific  (cytoplasm)
   Genes: PAS_chr4_0700

1106. Ethanolaminephosphotransferase, yeast-specific
   H+ + CMP + phosphatidylethanolamine, yeast-specific → 1,2-Diacylglycerol, yeast-specific + CDP-ethanolamine  (cytoplasm)
   Genes: PAS_chr2-2_0357

1107. phosphatidylethanolamine N-methyltransferase, yeast-specific
   S-Adenosyl-L-methionine + phosphatidylethanolamine, yeast-specific → H+ + S-Adenosyl-L-homocysteine + Phosphatidyl-N-methylethanolamine, yeast-specific  (cytoplasm)
   Genes: PAS_chr1-4_0093